One subsystem of Generated from BioCyc Pathway/Genome Database (SystemsBioinformatics/pub-data), a genome-scale metabolic model of an organism or community that the file does not name: 5 reactions and 14 genes.
The model file names no subsystems; reactions are grouped by the subsystem or pathway that their identifiers have in BiGG, VMH, KEGG or MetaCyc, so a group may be only a fragment of its pathway.

1. 3-oxo-glutaryl-[acp] methyl ester synthase, EC 2.3.1.41, 2.3.1.179
   a malonyl-[acp] methyl ester + a malonyl-[acp] + H+ <-> a 3-oxoglutaryl-[acp] methyl ester + CO2 + a soluble [acyl-carrier protein]  (CCO-CYTOSOL)
   Genes: (BP2439) or (BP2443)

2. RXN-11484, EC 2.3.1.47
   a pimeloyl-[acp] + L-alanine + H+ <-> 8-amino-7-oxononanoate + CO2 + a soluble [acyl-carrier protein]  (CCO-CYTOSOL)
   Genes: BP2164

3. RXN-11479, EC 2.3.1.41, 2.3.1.179
   a glutaryl-[acp] methyl ester + a malonyl-[acp] + H+ <-> a 3-oxopimeloyl-[acp] methyl ester + CO2 + a soluble [acyl-carrier protein]  (CCO-CYTOSOL)
   Genes: (BP2439) or (BP2443)

4. 3-oxo-pimeloyl-[acp] methyl ester reductase, EC 1.1.1.100
   a 3-oxopimeloyl-[acp] methyl ester + NADPH + H+ -> a (3R)-3-hydroxypimeloyl-[acp] methyl ester + NADP+  (CCO-CYTOSOL)
   Genes: (BP3246) or (BP2554) or (BP2441) or (BP1785) or (BP1672) or (BP1150) or (BP1128) or (BP0624) or (BP0466) or (BP2094) or (BP0859)

5. 3-oxo-glutaryl-[acp] methyl ester reductase, EC 1.1.1.100
   a 3-oxoglutaryl-[acp] methyl ester + NADPH + H+ -> a (3R)-3-hydroxyglutaryl-[acp] methyl ester + NADP+  (CCO-CYTOSOL)
   Genes: (BP3246) or (BP2554) or (BP2441) or (BP1785) or (BP1672) or (BP1150) or (BP1128) or (BP0624) or (BP0466) or (BP2094) or (BP0859)

Subsystem: biotin biosynthesis I